Cysteine and methionine metabolism in Escherichia coli K-12
Subsystem of Escherichia coli K12 SEED model (ModelSEED/ProjectNotebooks), a genome-scale metabolic model of Escherichia coli K-12. It holds 17 reactions and 15 genes.
The model file names no subsystems; reactions are grouped by the subsystem or pathway that their identifiers have in BiGG, VMH, KEGG or MetaCyc, so a group may be only a fragment of its pathway.

1. D-Cysteine sulfide-lyase (deaminating), EC 4.4.1.15
   H2O + D-Cysteine → NH3 + Pyruvate + H2S  (cytosol)
   Genes: peg.1899

2. O3-Acetyl-L-serine acetate-lyase (adding hydrogen sulfide), EC 2.5.1.47
   H2S + O-Acetyl-L-serine → Acetate + H+ + L-Cysteine  (cytosol)
   Genes: (peg.2389) or (peg.2382)

3. L-Cysteine L-homocysteine-lyase (deaminating), EC 4.4.1.1
   H2O + L-Cysteine → NH3 + Pyruvate + H2S  (cytosol)
   Genes: (peg.3645) or (peg.2956)

4. 3-Sulfino-L-alanine 4-carboxy-lyase, EC 4.1.1.12
   H+ + 3-Sulfinoalanine → L-Alanine + Sulfur dioxide  (cytosol)
   Genes: peg.2766

5. Succinyl-CoA:L-homoserine O-succinyltransferase, EC 2.3.1.46
   Succinyl-CoA + L-Homoserine → CoA + O-Succinyl-L-homoserine  (cytosol)
   Genes: peg.3922

6. 5-Methyltetrahydrofolate:L-homocysteine S-methyltransferase, EC 2.1.1.13
   Homocysteine + 5-Methyltetrahydrofolate → L-Methionine + Tetrahydrofolate  (cytosol)
   Genes: (peg.3928) or (peg.3756)

7. ATP:L-methione S-adenosyltransferase, EC 2.5.1.6
   H2O + ATP + L-Methionine → Phosphate + PPi + S-Adenosyl-L-methionine  (cytosol)
   Genes: peg.2893

8. S-Adenosyl-L-methionine carboxy-lyase, EC 4.1.1.50
   S-Adenosyl-L-methionine + H+ → CO2 + S-Adenosylmethioninamine  (cytosol)
   Genes: peg.120

9. S-Adenosylmethioninamine:putrescine 3-aminopropyltransferase, EC 2.5.1.16
   Putrescine + S-Adenosylmethioninamine → H+ + 5-Methylthioadenosine + Spermidine  (cytosol)
   Genes: peg.121

10. Methylthioadenosine methylthioribohydrolase, EC 3.2.2.9
   H2O + 5-Methylthioadenosine → Adenine + 5-Methylthio-D-ribose  (cytosol)
   Genes: peg.160

11. ATP:S5-methyl-5-thio-D-ribose 1-phosphotransferase, EC 2.7.1.100
   ATP + 5-Methylthio-D-ribose → ADP + methylthioribose-1-phosphate  (cytosol)
   Genes: unknown gene

12. 5-Methylthio-5-deoxy-D-ribose-1-phosphate ketol-isomerase, EC 5.3.1.23
   methylthioribose-1-phosphate ⇌ methylthioribulose-1-phosphate  (cytosol)
   Genes: unknown gene

13. S-Methyl-5-thio-D-ribulose-1-phosphate hydro-lyase, EC 4.2.1.109
   methylthioribulose-1-phosphate → H2O + 2,3-diketo5-methylthio-1-phosphopentane  (cytosol)
   Genes: unknown gene

14. S-Adenosyl-L-methionine:L-homocysteine S-methyltransferase, EC 2.1.1.10
   S-Adenosyl-L-methionine + Homocysteine → S-Adenosyl-homocysteine + L-Methionine + H+  (cytosol)
   Genes: peg.256

15. S-Adenosyl-L-homocysteine homocysteinylribohydrolase, EC 3.2.2.9
   H2O + S-Adenosyl-homocysteine → Adenine + S-Ribosylhomocysteine  (cytosol)
   Genes: peg.160

16. serine O-acetyltransferase, EC 2.3.1.30
   Acetyl-CoA + L-Serine ⇌ CoA + O-Acetyl-L-serine  (cytosol)
   Genes: peg.3543

17. 2-keto-4-methylthiobutyrate transamination, EC 2.6.1.5
   L-Glutamate + 4-methylthio 2-oxobutyrate → 2-Oxoglutarate + L-Methionine  (cytosol)
   Genes: unknown gene